84112.3 (emmamglass/Bacterial_Pathogens_GENRE_Database): Pyruvate metabolism
Organism: Eggerthella lenta
11 reactions and 16 genes.
The model file names no subsystems; reactions are grouped by the subsystem or pathway that their identifiers have in BiGG, VMH, KEGG or MetaCyc, so a group may be only a fragment of its pathway.
Gene identifiers with a prefix, such as spiu:SPICUR_03650, appear to be sequence matches in KEGG and can belong to other species.

- 2 Cytochrome c3+ + L-Lactate <=> 2 Cytochrome c2+ + Pyruvate + 2 H+ in the cytosol. L-Lactate Dehydrogenase (Ferricytochrome) (EC 1.1.2.3), encoded by spiu:SPICUR_03650.
- ATP + Phosphate + Pyruvate => PPi + AMP + Phosphoenolpyruvate + 2 H+ in the cytosol. Ppdk (EC 2.7.9.1), encoded by ele:Elen_1387.
- H2O + CO2 + Phosphoenolpyruvate <=> Phosphate + Oxaloacetate + H+ in the cytosol. Phosphoenolpyruvate Carboxylase (EC 4.1.1.31), encoded by ele:Elen_2973.
- Oxaloacetate + H+ => CO2 + Pyruvate in the cytosol. Oxaloacetate Carboxy-Lyase (Pyruvate-Forming) (EC 1.1.1.38, 1.1.1.40, 4.1.1.112), encoded by ele:Elen_2542.
- NTP + Pyruvate <=> NDP + Phosphoenolpyruvate + H+ in the cytosol. NTP:pyruvate O2-phosphotransferase (EC 2.7.1.40), encoded by ele:Elen_1115.
- (R)-S-Lactoylglutathione <=> 2-Oxopropanal + GSH in the cytosol. (R)-S-Lactoylglutathione methylglyoxal-lyase (isomerizing) (EC 4.4.1.5), encoded by cpor:BED41_12395 or ele:Elen_2217 or bme:BMEI0164.
- H2O + (R)-S-Lactoylglutathione <=> GSH + H+ + D-Lactate in the cytosol. Glyoxalase Ii (EC 3.1.2.6), encoded by ele:Elen_2719 or scd:Spica_1159.
- H2O + 2-Oxopropanal => D-Lactate + H+ in the cytosol. (R)-Lactate Hydro-Lyase (EC 4.2.1.130), encoded by amyc:CU254_23335.
- H2O + Acetylphosphate => Phosphate + Acetate + H+ in the cytosol. Acylphosphatase (EC 3.6.1.7), encoded by tna:CTN_1147.
- ATP + Acetate => Acetyl adenylate + PPi in the cytosol. ATP:acetate adenylyltransferase (EC 6.2.1.1), encoded by ele:Elen_1708 or rch:RUM_09930 or ele:Elen_0706 or ele:Elen_1701.
- CoA + Acetyl adenylate <=> AMP + Acetyl-CoA + H+ in the cytosol. Acetyl Adenylate:Coa Acetyltransferase (EC 6.2.1.1), encoded by ele:Elen_1708 or rch:RUM_09930 or ele:Elen_0706 or ele:Elen_1701.

Genes: spiu:SPICUR_03650, ele:Elen_2973, cpor:BED41_12395, ele:Elen_2217, bme:BMEI0164, ele:Elen_1708, rch:RUM_09930, ele:Elen_0706, ele:Elen_1701, amyc:CU254_23335, ele:Elen_2719, scd:Spica_1159, ele:Elen_1387, ele:Elen_2542, tna:CTN_1147, ele:Elen_1115